Lactobacillus plantarum strain WLPL04 (Tjmoutinho/Lactobacillus): Lysine degradation
Organism: Lactiplantibacillus plantarum
3 reactions and 2 genes.
The model file names no subsystems; reactions are grouped by the subsystem or pathway that their identifiers have in BiGG, VMH, KEGG or MetaCyc, so a group may be only a fragment of its pathway.

1. L-3-Aminobutyryl-CoA ammonia-lyase (rxn02170_c), EC 4.3.1.14
   L-3-Aminobutyryl-CoA <=> NH3 + H+ + Crotonyl-CoA  (cytosol)
   Genes: 1590_._156_._peg_._1056

2. 6-Amino-2-oxohexanoate cyclation (rxn02916_c)
   2-Oxo-6-aminocaproate => H2O + H+ + delta1-Piperideine-2-carboxylate  (cytosol)

3. N2-(D-1-carboxylethyl)-L-lysine:NADP+ oxidoreductase (L-lysine-forming) (rxn00314_c), EC 1.5.1.16
   H2O + NADP + Lysopine <=> NADPH + Pyruvate + L-Lysine + H+  (cytosol)
   Genes: 1590_._156_._peg_._2257